# Phosphatidylethanolamine Biosynthesis PE(20:5(5Z,8Z,11Z,14Z,17Z)/16:0) (PW168670)

Organism: Rattus norvegicus
Category: Metabolic
Propagated by homology from PW016481

## Summary
Phosphatidylethanolamines (PE) are a class of phospholipids that incorporate a phosphoric acid headgroup into a diacylglycerol backbone. They are the second most abundant phospholipid in eukaryotic cell membranes, and contrary to phosphatidylcholine, it is concentrated with phosphatidylserine in the cell membrane's inner leaflet. In Homo sapiens, there exist two phosphatidylethanolamine biosynthesis pathways. In the visualization, all enzymes that are dark green in colour are membrane-localized. The first pathway synthesizes phosphatidylethanolamine from ethanolamine via the Kennedy pathway. First, the cytosol-localized enzyme choline/ethanolamine kinase catalyzes the conversion of choline into phosphocholine. Second, choline-phosphate cytidylyltransferase, localized to the endoplasmic reticulum membrane, catalyzes the conversion of phosphocholine to CDP-choline. Last, choline/ethanolaminephosphotransferase catalyzes phosphatidylcholine biosynthesis from CDP-choline. It requires either magnesium or manganese ions as cofactors. Phosphatidylethanolamine is also synthesized from phosphatidylserine at the mitochondrial inner membrane by phosphatidylserine decarboxylase. Phosphatidylserine, itself, is synthesized using a base-exchange reaction with phosphatidylcholine. This reaction is catalyzed by phosphatidylserine synthase which is located in the endoplasmic reticulum membrane.

## Reactions among these elements
1. Ethanolamine + Adenosine triphosphate => O-Phosphoethanolamine + Adenosine diphosphate + Hydrogen Ion; catalyst: Choline/ethanolamine kinase (Chka)
2. CDP-ethanolamine + DG(20:5(5Z,8Z,11Z,14Z,17Z)/16:0/0:0) => Cytidine monophosphate + PE(20:5(5Z,8Z,11Z,14Z,17Z)/16:0); catalyst: Choline/ethanolaminephosphotransferase
3. PC(20:5(5Z,8Z,11Z,14Z,17Z)/16:0) + L-Serine => Choline + PS(20:5(5Z,8Z,11Z,14Z,17Z)/16:0); catalyst: Phosphatidylserine synthase
4. PS(20:5(5Z,8Z,11Z,14Z,17Z)/16:0) => PE(20:5(5Z,8Z,11Z,14Z,17Z)/16:0) + Carbon dioxide; catalyst: Phosphatidylserine decarboxylase

## Proteins
Choline/ethanolamine kinase; Choline-phosphate cytidylyltransferase B; PhosphatidylSerine SYnthase; Choline/EthanolaminePhosphoTransferase

## Genes in the diagram
Etnk2, Pcyt1b, Ptdss1, Pisd, Selenoi

## Metabolites
Adenosine diphosphate; Adenosine triphosphate; Carbon dioxide; CDP-ethanolamine; Choline; Cytidine monophosphate; Cytidine triphosphate; DG(20:5(5Z,8Z,11Z,14Z,17Z)/16:0/0:0); Ethanolamine; Hydrogen Ion; L-Serine; O-Phosphoethanolamine; PC(20:5(5Z,8Z,11Z,14Z,17Z)/16:0); PE(20:5(5Z,8Z,11Z,14Z,17Z)/16:0); Phosphatidylcholine; PS(20:5(5Z,8Z,11Z,14Z,17Z)/16:0); Pyrophosphate